One subsystem of Oscillatoria-nigro-viridis (paromita98/RECONSTRUCTION-OF-GENOME-SCALE-METABOLIC-MODEL), a genome-scale metabolic model of an organism or community that the file does not name: 3 reactions and 4 genes.

reaction | equation | compartment | EC | gene rule | PMID
oxaloacetate carboxy-lyase (pyruvate-forming) | H+ + Oxaloacetate → CO2 + Pyruvate | cytosol | 1.1.1.38 | NC_019729_1_3865146_3866378 | -
D-4-Hydroxy-2-oxoglutarate glyoxylate-lyase | (2R)-2-hydroxy-4-oxopentanedioate ⇌ Pyruvate + Glyoxalate | cytosol | 4.1.2.55, 4.1.2.14 | - | -
5-carboxymethyl-2-hydroxymuconic-semialdehyde:NAD+ oxidoreductase | H2O + NAD + 5-Carboxymethyl-2-hydroxymuconic semialdehyde ⇌ 2 H+ + NADH + 5-Carboxymethyl-2-hydroxymuconate | cytosol | 1.2.1.60 | NC_019729_1_153372_151996 or NC_019729_1_3263747_3262245 or NC_019729_1_976207_977715 | -

Genes: NC_019729_1_3865146_3866378, NC_019729_1_153372_151996, NC_019729_1_3263747_3262245, NC_019729_1_976207_977715

Subsystem: protocatechuate degradation I (meta-cleavage pathway)